A KEGG organism pathway
Organism: Burkholderia sp. HB1 (Prokaryotes > Bacteria > Betaproteobacteria > Burkholderia) (part 1 of 11)
The steps and any description are KEGG's general ones. This genome's genes are matched to them by orthology.

Reaction sequence 1:
Step 1: Acetyl-[acyl-carrier protein] + Malonyl-[acyl-carrier protein] <=> Acetoacetyl-[acp]. Acetyl-[acyl-carrier protein] + Malonyl-[acyl-carrier protein] <=> Acetoacetyl-[acp] + CO2 + Acyl-carrier protein (R04355, EC 2.3.1.179, 2.3.1.41). Catalysed by 3-oxoacyl-[acyl-carrier-protein] synthase I: AC233_13715, AC233_13735; 3-oxoacyl-[acyl-carrier-protein] synthase II: AC233_13065, AC233_13720.
Step 2: Acetoacetyl-[acp] <=> (3R)-3-Hydroxybutanoyl-[acyl-carrier protein]. (3R)-3-Hydroxybutanoyl-[acyl-carrier protein] + NADP+ <=> Acetoacetyl-[acp] + NADPH + H+ (R04533, EC 1.1.1.100). Catalysed by 3-oxoacyl-[acyl-carrier protein] reductase: fabG (AC233_04155), AC233_05170, AC233_05890, AC233_08595, fabG (AC233_09255), AC233_09750, AC233_10510, fabG (AC233_13075), fabG (AC233_13725), AC233_26720, AC233_27725, AC233_30915, AC233_33050.
Step 3: (3R)-3-Hydroxybutanoyl-[acyl-carrier protein] <=> But-2-enoyl-[acyl-carrier protein]. (3R)-3-Hydroxybutanoyl-[acyl-carrier protein] <=> But-2-enoyl-[acyl-carrier protein] + H2O (R04428, EC 4.2.1.59). Catalysed by 3-hydroxyacyl-[acyl-carrier-protein] dehydratase: fabZ (AC233_09845).
Step 4: But-2-enoyl-[acyl-carrier protein] <=> Butyryl-[acp]. Butyryl-[acp] + NAD+ <=> But-2-enoyl-[acyl-carrier protein] + NADH + H+ (R04429, EC 1.3.1.9). Catalysed by enoyl-[acyl-carrier protein] reductase I: AC233_32230; enoyl-[acyl-carrier protein] reductase / trans-2-enoyl-CoA reductase (NAD+): AC233_08320. Alternatively: Butyryl-[acp] + NADP+ <=> But-2-enoyl-[acyl-carrier protein] + NADPH + H+ (R04430, EC 1.3.1.10). Catalysed by enoyl-[acyl-carrier protein] reductase I: AC233_32230.
Step 5: Butyryl-[acp] + Malonyl-[acyl-carrier protein] <=> 3-Oxohexanoyl-[acp]. Butyryl-[acp] + Malonyl-[acyl-carrier protein] <=> 3-Oxohexanoyl-[acp] + CO2 + Acyl-carrier protein (R04952, EC 2.3.1.179, 2.3.1.41). Catalysed by 3-oxoacyl-[acyl-carrier-protein] synthase I: AC233_13715, AC233_13735; 3-oxoacyl-[acyl-carrier-protein] synthase II: AC233_13065, AC233_13720.
Step 6: 3-Oxohexanoyl-[acp] <=> (3R)-3-Hydroxyhexanoyl-[acyl-carrier protein]. (3R)-3-Hydroxyhexanoyl-[acyl-carrier protein] + NADP+ <=> 3-Oxohexanoyl-[acp] + NADPH + H+ (R04953, EC 1.1.1.100). Catalysed by 3-oxoacyl-[acyl-carrier protein] reductase: fabG, AC233_05170, AC233_05890, AC233_08595, AC233_09750, AC233_10510, AC233_26720, AC233_27725, AC233_30915, AC233_33050.
Step 7: (3R)-3-Hydroxyhexanoyl-[acyl-carrier protein] <=> trans-Hex-2-enoyl-[acp]. (3R)-3-Hydroxyhexanoyl-[acyl-carrier protein] <=> trans-Hex-2-enoyl-[acp] + H2O (R04954, EC 4.2.1.59). Catalysed by 3-hydroxyacyl-[acyl-carrier-protein] dehydratase: fabZ.
Step 8: trans-Hex-2-enoyl-[acp] <=> Hexanoyl-[acp]. Hexanoyl-[acp] + NAD+ <=> trans-Hex-2-enoyl-[acp] + NADH + H+ (R04955, EC 1.3.1.9). Catalysed by enoyl-[acyl-carrier protein] reductase I: AC233_32230; enoyl-[acyl-carrier protein] reductase / trans-2-enoyl-CoA reductase (NAD+): AC233_08320. Alternatively: Hexanoyl-[acp] + NADP+ <=> trans-Hex-2-enoyl-[acp] + NADPH + H+ (R04956, EC 1.3.1.10). Catalysed by enoyl-[acyl-carrier protein] reductase I: AC233_32230.
Step 9: Hexanoyl-[acp] + Malonyl-[acyl-carrier protein] <=> 3-Oxooctanoyl-[acp]. Hexanoyl-[acp] + Malonyl-[acyl-carrier protein] <=> 3-Oxooctanoyl-[acp] + CO2 + Acyl-carrier protein (R04957, EC 2.3.1.179, 2.3.1.41). Catalysed by 3-oxoacyl-[acyl-carrier-protein] synthase I: AC233_13715, AC233_13735; 3-oxoacyl-[acyl-carrier-protein] synthase II: AC233_13065, AC233_13720.
Step 10: 3-Oxooctanoyl-[acp] <=> (3R)-3-Hydroxyoctanoyl-[acyl-carrier protein]. (3R)-3-Hydroxyoctanoyl-[acyl-carrier protein] + NADP+ <=> 3-Oxooctanoyl-[acp] + NADPH + H+ (R04536, EC 1.1.1.100). Catalysed by 3-oxoacyl-[acyl-carrier protein] reductase: fabG, AC233_05170, AC233_05890, AC233_08595, AC233_09750, AC233_10510, AC233_26720, AC233_27725, AC233_30915, AC233_33050.
Step 11: (3R)-3-Hydroxyoctanoyl-[acyl-carrier protein] <=> trans-Oct-2-enoyl-[acp]. (3R)-3-Hydroxyoctanoyl-[acyl-carrier protein] <=> trans-Oct-2-enoyl-[acp] + H2O (R04537, EC 4.2.1.59). Catalysed by 3-hydroxyacyl-[acyl-carrier-protein] dehydratase: fabZ.
Step 12: trans-Oct-2-enoyl-[acp] <=> Octanoyl-[acp]. Octanoyl-[acp] + NAD+ <=> trans-Oct-2-enoyl-[acp] + NADH + H+ (R04958, EC 1.3.1.9). Catalysed by enoyl-[acyl-carrier protein] reductase I: AC233_32230; enoyl-[acyl-carrier protein] reductase / trans-2-enoyl-CoA reductase (NAD+): AC233_08320. Alternatively: Octanoyl-[acp] + NADP+ <=> trans-Oct-2-enoyl-[acp] + NADPH + H+ (R04959, EC 1.3.1.10). Catalysed by enoyl-[acyl-carrier protein] reductase I: AC233_32230.
Step 13: Octanoyl-[acp] + Malonyl-[acyl-carrier protein] <=> 3-Oxodecanoyl-[acp]. Octanoyl-[acp] + Malonyl-[acyl-carrier protein] <=> 3-Oxodecanoyl-[acp] + CO2 + Acyl-carrier protein (R04960, EC 2.3.1.179, 2.3.1.41). Catalysed by 3-oxoacyl-[acyl-carrier-protein] synthase I: AC233_13715, AC233_13735; 3-oxoacyl-[acyl-carrier-protein] synthase II: AC233_13065, AC233_13720.
Step 14: 3-Oxodecanoyl-[acp] <=> (3R)-3-Hydroxydecanoyl-[acyl-carrier protein]. (3R)-3-Hydroxydecanoyl-[acyl-carrier protein] + NADP+ <=> 3-Oxodecanoyl-[acp] + NADPH (R04534, EC 1.1.1.100). Catalysed by 3-oxoacyl-[acyl-carrier protein] reductase: fabG, AC233_05170, AC233_05890, AC233_08595, AC233_09750, AC233_10510, AC233_26720, AC233_27725, AC233_30915, AC233_33050.
Step 15: (3R)-3-Hydroxydecanoyl-[acyl-carrier protein] <=> trans-Dec-2-enoyl-[acp]. (3R)-3-Hydroxydecanoyl-[acyl-carrier protein] <=> trans-Dec-2-enoyl-[acp] + H2O (R04535, EC 4.2.1.59). Catalysed by 3-hydroxyacyl-[acyl-carrier-protein] dehydratase: fabZ.
Step 16: trans-Dec-2-enoyl-[acp] <=> Decanoyl-[acp]. Decanoyl-[acp] + NAD+ <=> trans-Dec-2-enoyl-[acp] + NADH + H+ (R04961, EC 1.3.1.9). Catalysed by enoyl-[acyl-carrier protein] reductase I: AC233_32230; enoyl-[acyl-carrier protein] reductase / trans-2-enoyl-CoA reductase (NAD+): AC233_08320. Alternatively: Decanoyl-[acp] + NADP+ <=> trans-Dec-2-enoyl-[acp] + NADPH + H+ (R04962, EC 1.3.1.10). Catalysed by enoyl-[acyl-carrier protein] reductase I: AC233_32230.
Step 17: Decanoyl-[acp] + Malonyl-[acyl-carrier protein] <=> 3-Oxododecanoyl-[acp]. Decanoyl-[acp] + Malonyl-[acyl-carrier protein] <=> 3-Oxododecanoyl-[acp] + CO2 + Acyl-carrier protein (R04963, EC 2.3.1.179, 2.3.1.41). Catalysed by 3-oxoacyl-[acyl-carrier-protein] synthase I: AC233_13715, AC233_13735; 3-oxoacyl-[acyl-carrier-protein] synthase II: AC233_13065, AC233_13720.
Step 18: 3-Oxododecanoyl-[acp] <=> (3R)-3-Hydroxydodecanoyl-[acyl-carrier protein]. (3R)-3-Hydroxydodecanoyl-[acyl-carrier protein] + NADP+ <=> 3-Oxododecanoyl-[acp] + NADPH + H+ (R04964, EC 1.1.1.100). Catalysed by 3-oxoacyl-[acyl-carrier protein] reductase: fabG, AC233_05170, AC233_05890, AC233_08595, AC233_09750, AC233_10510, AC233_26720, AC233_27725, AC233_30915, AC233_33050.
Step 19: (3R)-3-Hydroxydodecanoyl-[acyl-carrier protein] <=> trans-Dodec-2-enoyl-[acp]. (3R)-3-Hydroxydodecanoyl-[acyl-carrier protein] <=> trans-Dodec-2-enoyl-[acp] + H2O (R04965, EC 4.2.1.59). Catalysed by 3-hydroxyacyl-[acyl-carrier-protein] dehydratase: fabZ.
Step 20: trans-Dodec-2-enoyl-[acp] <=> Dodecanoyl-[acyl-carrier protein]. Dodecanoyl-[acyl-carrier protein] + NAD+ <=> trans-Dodec-2-enoyl-[acp] + NADH + H+ (R04724, EC 1.3.1.9). Catalysed by enoyl-[acyl-carrier protein] reductase I: AC233_32230; enoyl-[acyl-carrier protein] reductase / trans-2-enoyl-CoA reductase (NAD+): AC233_08320. Alternatively: Dodecanoyl-[acyl-carrier protein] + NADP+ <=> trans-Dodec-2-enoyl-[acp] + NADPH + H+ (R04725, EC 1.3.1.10). Catalysed by enoyl-[acyl-carrier protein] reductase I: AC233_32230.
Step 21: Dodecanoyl-[acyl-carrier protein] + Malonyl-[acyl-carrier protein] <=> 3-Oxotetradecanoyl-[acp]. Dodecanoyl-[acyl-carrier protein] + Malonyl-[acyl-carrier protein] <=> 3-Oxotetradecanoyl-[acp] + CO2 + Acyl-carrier protein (R04726, EC 2.3.1.179, 2.3.1.41). Catalysed by 3-oxoacyl-[acyl-carrier-protein] synthase I: AC233_13715, AC233_13735; 3-oxoacyl-[acyl-carrier-protein] synthase II: AC233_13065, AC233_13720.
Step 22: 3-Oxotetradecanoyl-[acp] <=> (3R)-3-Hydroxytetradecanoyl-[acyl-carrier protein]. (3R)-3-Hydroxytetradecanoyl-[acyl-carrier protein] + NADP+ <=> 3-Oxotetradecanoyl-[acp] + NADPH + H+ (R04566, EC 1.1.1.100). Catalysed by 3-oxoacyl-[acyl-carrier protein] reductase: fabG, AC233_05170, AC233_05890, AC233_08595, AC233_09750, AC233_10510, AC233_26720, AC233_27725, AC233_30915, AC233_33050.
Step 23: (3R)-3-Hydroxytetradecanoyl-[acyl-carrier protein] <=> trans-Tetradec-2-enoyl-[acp]. (3R)-3-Hydroxytetradecanoyl-[acyl-carrier protein] <=> trans-Tetradec-2-enoyl-[acp] + H2O (R04568, EC 4.2.1.59). Catalysed by 3-hydroxyacyl-[acyl-carrier-protein] dehydratase: fabZ.
Step 24: trans-Tetradec-2-enoyl-[acp] <=> Tetradecanoyl-[acp]. Tetradecanoyl-[acp] + NAD+ <=> trans-Tetradec-2-enoyl-[acp] + NADH + H+ (R04966, EC 1.3.1.9). Catalysed by enoyl-[acyl-carrier protein] reductase I: AC233_32230; enoyl-[acyl-carrier protein] reductase / trans-2-enoyl-CoA reductase (NAD+): AC233_08320. Alternatively: Tetradecanoyl-[acp] + NADP+ <=> trans-Tetradec-2-enoyl-[acp] + NADPH + H+ (R04967, EC 1.3.1.10). Catalysed by enoyl-[acyl-carrier protein] reductase I: AC233_32230.
Step 25: Tetradecanoyl-[acp] + Malonyl-[acyl-carrier protein] <=> 3-Oxohexadecanoyl-[acp]. Tetradecanoyl-[acp] + Malonyl-[acyl-carrier protein] <=> 3-Oxohexadecanoyl-[acp] + CO2 + Acyl-carrier protein (R04968, EC 2.3.1.179, 2.3.1.41). Catalysed by 3-oxoacyl-[acyl-carrier-protein] synthase I: AC233_13715, AC233_13735; 3-oxoacyl-[acyl-carrier-protein] synthase II: AC233_13065, AC233_13720.
Step 26: 3-Oxohexadecanoyl-[acp] <=> (3R)-3-Hydroxypalmitoyl-[acyl-carrier protein]. (3R)-3-Hydroxypalmitoyl-[acyl-carrier protein] + NADP+ <=> 3-Oxohexadecanoyl-[acp] + NADPH + H+ (R04543, EC 1.1.1.100). Catalysed by 3-oxoacyl-[acyl-carrier protein] reductase: fabG, AC233_05170, AC233_05890, AC233_08595, AC233_09750, AC233_10510, AC233_26720, AC233_27725, AC233_30915, AC233_33050.
Step 27: (3R)-3-Hydroxypalmitoyl-[acyl-carrier protein] <=> trans-Hexadec-2-enoyl-[acp]. (3R)-3-Hydroxypalmitoyl-[acyl-carrier protein] <=> trans-Hexadec-2-enoyl-[acp] + H2O (R04544, EC 4.2.1.59). Catalysed by 3-hydroxyacyl-[acyl-carrier-protein] dehydratase: fabZ.
Step 28: trans-Hexadec-2-enoyl-[acp] <=> Hexadecanoyl-[acp]. Hexadecanoyl-[acp] + NAD+ <=> trans-Hexadec-2-enoyl-[acp] + NADH + H+ (R04969, EC 1.3.1.9). Catalysed by enoyl-[acyl-carrier protein] reductase I: AC233_32230; enoyl-[acyl-carrier protein] reductase / trans-2-enoyl-CoA reductase (NAD+): AC233_08320. Alternatively: Hexadecanoyl-[acp] + NADP+ <=> trans-Hexadec-2-enoyl-[acp] + NADPH + H+ (R04970, EC 1.3.1.10). Catalysed by enoyl-[acyl-carrier protein] reductase I: AC233_32230.

Reaction sequence 2:
Step 1: Palmitoyl-CoA <=> trans-Hexadec-2-enoyl-CoA. Palmitoyl-CoA + FAD <=> trans-Hexadec-2-enoyl-CoA + FADH2 (R01279, EC 1.3.8.7, 1.3.99.-). Catalysed by acyl-CoA dehydrogenase: AC233_05495; acyl-CoA dehydrogenase: AC233_09250.
Step 2: trans-Hexadec-2-enoyl-CoA <=> (S)-3-Hydroxyhexadecanoyl-CoA. (S)-3-Hydroxyhexadecanoyl-CoA <=> trans-Hexadec-2-enoyl-CoA + H2O (R04738, EC 4.2.1.17). Catalysed by enoyl-CoA hydratase: AC233_15895.
Step 3: (S)-3-Hydroxyhexadecanoyl-CoA <=> 3-Oxopalmitoyl-CoA. (S)-3-Hydroxyhexadecanoyl-CoA + NAD+ <=> 3-Oxopalmitoyl-CoA + NADH + H+ (R04737, EC 1.1.1.35). Catalysed by 3-hydroxyacyl-CoA dehydrogenase: AC233_02115, AC233_07995, AC233_12305.
Step 4: 3-Oxopalmitoyl-CoA <=> Tetradecanoyl-CoA + Acetyl-CoA. Tetradecanoyl-CoA + Acetyl-CoA <=> CoA + 3-Oxopalmitoyl-CoA (R03991, EC 2.3.1.16). Catalysed by acetyl-CoA acyltransferase: AC233_02120, AC233_08000.
Step 5: Tetradecanoyl-CoA <=> trans-Tetradec-2-enoyl-CoA. Tetradecanoyl-CoA + FAD <=> trans-Tetradec-2-enoyl-CoA + FADH2 (R03990, EC 1.3.8.7, 1.3.99.-). Catalysed by acyl-CoA dehydrogenase: AC233_05495; acyl-CoA dehydrogenase: AC233_09250.
Step 6: trans-Tetradec-2-enoyl-CoA <=> (S)-3-Hydroxytetradecanoyl-CoA. (S)-3-Hydroxytetradecanoyl-CoA <=> trans-Tetradec-2-enoyl-CoA + H2O (R04740, EC 4.2.1.17). Catalysed by enoyl-CoA hydratase: AC233_15895.
Step 7: (S)-3-Hydroxytetradecanoyl-CoA <=> 3-Oxotetradecanoyl-CoA. (S)-3-Hydroxytetradecanoyl-CoA + NAD+ <=> 3-Oxotetradecanoyl-CoA + NADH (R04739, EC 1.1.1.35). Catalysed by 3-hydroxyacyl-CoA dehydrogenase: AC233_02115, AC233_07995, AC233_12305.
Step 8: 3-Oxotetradecanoyl-CoA <=> Lauroyl-CoA + Acetyl-CoA. Lauroyl-CoA + Acetyl-CoA <=> CoA + 3-Oxotetradecanoyl-CoA (R03858, EC 2.3.1.16). Catalysed by acetyl-CoA acyltransferase: AC233_02120, AC233_08000.
Step 9: Lauroyl-CoA <=> 2-trans-Dodecenoyl-CoA. Lauroyl-CoA + FAD <=> 2-trans-Dodecenoyl-CoA + FADH2 (R03857, EC 1.3.8.7, 1.3.99.-). Catalysed by acyl-CoA dehydrogenase: AC233_05495; acyl-CoA dehydrogenase: AC233_09250.
Step 10: 2-trans-Dodecenoyl-CoA <=> (S)-3-Hydroxydodecanoyl-CoA. (S)-3-Hydroxydodecanoyl-CoA <=> 2-trans-Dodecenoyl-CoA + H2O (R04170, EC 4.2.1.17). Catalysed by enoyl-CoA hydratase: AC233_15895.
Step 11: (S)-3-Hydroxydodecanoyl-CoA <=> 3-Oxododecanoyl-CoA. (S)-3-Hydroxydodecanoyl-CoA + NAD+ <=> 3-Oxododecanoyl-CoA + NADH + H+ (R04741, EC 1.1.1.35). Catalysed by 3-hydroxyacyl-CoA dehydrogenase: AC233_02115, AC233_07995, AC233_12305.
Step 12: 3-Oxododecanoyl-CoA <=> Decanoyl-CoA + Acetyl-CoA. Decanoyl-CoA + Acetyl-CoA <=> CoA + 3-Oxododecanoyl-CoA (R04742, EC 2.3.1.16). Catalysed by acetyl-CoA acyltransferase: AC233_02120, AC233_08000.
Step 13: Decanoyl-CoA <=> trans-Dec-2-enoyl-CoA. Decanoyl-CoA + FAD <=> trans-Dec-2-enoyl-CoA + FADH2 (R04754, EC 1.3.8.7, 1.3.99.-). Catalysed by acyl-CoA dehydrogenase: AC233_05495; acyl-CoA dehydrogenase: AC233_09250.
Step 14: trans-Dec-2-enoyl-CoA <=> (S)-Hydroxydecanoyl-CoA. (S)-Hydroxydecanoyl-CoA <=> trans-Dec-2-enoyl-CoA + H2O (R04744, EC 4.2.1.17). Catalysed by enoyl-CoA hydratase: AC233_15895.
Step 15: (S)-Hydroxydecanoyl-CoA <=> 3-Oxodecanoyl-CoA. (S)-Hydroxydecanoyl-CoA + NAD+ <=> 3-Oxodecanoyl-CoA + NADH + H+ (R04743, EC 1.1.1.35). Catalysed by 3-hydroxyacyl-CoA dehydrogenase: AC233_02115, AC233_07995, AC233_12305.
Step 16: 3-Oxodecanoyl-CoA <=> Octanoyl-CoA + Acetyl-CoA. Octanoyl-CoA + Acetyl-CoA <=> CoA + 3-Oxodecanoyl-CoA (R03778, EC 2.3.1.16). Catalysed by acetyl-CoA acyltransferase: AC233_02120, AC233_08000.
Step 17: Octanoyl-CoA <=> trans-Oct-2-enoyl-CoA. Octanoyl-CoA + FAD <=> trans-Oct-2-enoyl-CoA + FADH2 (R03777, EC 1.3.8.7, 1.3.99.-). Catalysed by acyl-CoA dehydrogenase: AC233_05495; acyl-CoA dehydrogenase: AC233_09250.
Step 18: trans-Oct-2-enoyl-CoA <=> (S)-3-Hydroxyoctanoyl-CoA. (S)-3-Hydroxyoctanoyl-CoA <=> trans-Oct-2-enoyl-CoA + H2O (R04746, EC 4.2.1.17). Catalysed by enoyl-CoA hydratase: AC233_15895.
Step 19: (S)-3-Hydroxyoctanoyl-CoA <=> 3-Oxooctanoyl-CoA. (S)-3-Hydroxyoctanoyl-CoA + NAD+ <=> 3-Oxooctanoyl-CoA + NADH + H+ (R04745, EC 1.1.1.35). Catalysed by 3-hydroxyacyl-CoA dehydrogenase: AC233_02115, AC233_07995, AC233_12305.
Step 20: 3-Oxooctanoyl-CoA <=> Hexanoyl-CoA + Acetyl-CoA. Hexanoyl-CoA + Acetyl-CoA <=> CoA + 3-Oxooctanoyl-CoA (R04747, EC 2.3.1.16). Catalysed by acetyl-CoA acyltransferase: AC233_02120, AC233_08000.
Step 21: Hexanoyl-CoA <=> trans-Hex-2-enoyl-CoA. Hexanoyl-CoA + FAD <=> trans-Hex-2-enoyl-CoA + FADH2 (R04751, EC 1.3.8.1, 1.3.8.7, 1.3.99.-). Catalysed by butyryl-CoA dehydrogenase: AC233_01155; acyl-CoA dehydrogenase: AC233_05495; acyl-CoA dehydrogenase: AC233_09250.
Step 22: trans-Hex-2-enoyl-CoA <=> (S)-Hydroxyhexanoyl-CoA. (S)-Hydroxyhexanoyl-CoA <=> trans-Hex-2-enoyl-CoA + H2O (R04749, EC 4.2.1.17). Catalysed by enoyl-CoA hydratase: AC233_15895.
Step 23: (S)-Hydroxyhexanoyl-CoA <=> 3-Oxohexanoyl-CoA. (S)-Hydroxyhexanoyl-CoA + NAD+ <=> 3-Oxohexanoyl-CoA + NADH + H+ (R04748, EC 1.1.1.35). Catalysed by 3-hydroxyacyl-CoA dehydrogenase: AC233_02115, AC233_07995, AC233_12305.
Step 24: 3-Oxohexanoyl-CoA <=> Butanoyl-CoA + Acetyl-CoA. Acetyl-CoA + Butanoyl-CoA <=> CoA + 3-Oxohexanoyl-CoA (R01177, EC 2.3.1.16, 2.3.1.9). Catalysed by acetyl-CoA C-acetyltransferase: AC233_01165, AC233_07575, AC233_07600, AC233_09265, AC233_22520; acetyl-CoA acyltransferase: AC233_02120, AC233_08000.
Step 25: Butanoyl-CoA <=> Crotonoyl-CoA. Butanoyl-CoA + FAD <=> FADH2 + Crotonoyl-CoA (R01175, EC 1.3.8.1, 1.3.8.7, 1.3.99.-). Catalysed by butyryl-CoA dehydrogenase: AC233_01155; acyl-CoA dehydrogenase: AC233_05495; acyl-CoA dehydrogenase: AC233_09250.
Step 26: Crotonoyl-CoA <=> (S)-3-Hydroxybutanoyl-CoA. (S)-3-Hydroxybutanoyl-CoA <=> Crotonoyl-CoA + H2O (R03026, EC 4.2.1.150, 4.2.1.17). Catalysed by enoyl-CoA hydratase: AC233_15895; short-chain-enoyl-CoA hydratase: AC233_09515, AC233_26905.
Step 27: (S)-3-Hydroxybutanoyl-CoA <=> Acetoacetyl-CoA. (S)-3-Hydroxybutanoyl-CoA + NAD+ <=> Acetoacetyl-CoA + NADH + H+ (R01975, EC 1.1.1.35). Catalysed by 3-hydroxyacyl-CoA dehydrogenase: AC233_02115, AC233_07995, AC233_12305.
Step 28: Acetoacetyl-CoA <=> Acetyl-CoA. 2 Acetyl-CoA <=> CoA + Acetoacetyl-CoA (R00238, EC 2.3.1.16, 2.3.1.9). Catalysed by acetyl-CoA C-acetyltransferase: AC233_01165, AC233_07575, AC233_07600, AC233_09265, AC233_22520; acetyl-CoA acyltransferase: AC233_02120, AC233_08000.

Reaction sequence 3:
Step 1: Catechol <=> 2-Hydroxymuconate semialdehyde. Catechol + Oxygen <=> 2-Hydroxymuconate semialdehyde (R00816, EC 1.13.11.2). Catalysed by catechol 2,3-dioxygenase: AC233_11205.
Step 2: 2-Hydroxymuconate semialdehyde <=> 2-Hydroxymuconate. 2-Hydroxymuconate semialdehyde + NAD+ + H2O <=> 2-Hydroxymuconate + NADH + H+ (R02762, EC 1.2.1.85). Catalysed by aminomuconate-semialdehyde/2-hydroxymuconate-6-semialdehyde dehydrogenase: AC233_11200.
Step 3: 2-Hydroxymuconate <=> gamma-Oxalocrotonate (R03966, EC 5.3.2.6). Catalysed by 4-oxalocrotonate tautomerase: AC233_11175, AC233_26740, AC233_28290, AC233_30425.
Step 4: gamma-Oxalocrotonate <=> 2-Hydroxy-2,4-pentadienoate. gamma-Oxalocrotonate <=> 2-Hydroxy-2,4-pentadienoate + CO2 (R02602, EC 4.1.1.77). Catalysed by 2-oxo-3-hexenedioate decarboxylase: AC233_11180.
* Alternative to steps 2-4: 2-Hydroxymuconate semialdehyde <=> 2-Hydroxy-2,4-pentadienoate. 2-Hydroxy-2,4-pentadienoate + Formate <=> 2-Hydroxymuconate semialdehyde + H2O (R02604, EC 3.7.1.9). Catalysed by 2-hydroxymuconate-semialdehyde hydrolase: AC233_11165.
Step 5: 2-Hydroxy-2,4-pentadienoate <=> 4-Hydroxy-2-oxopentanoate. 2-Hydroxy-2,4-pentadienoate + H2O <=> 4-Hydroxy-2-oxopentanoate (R02601, EC 4.2.1.80). Catalysed by 2-keto-4-pentenoate hydratase: AC233_10935; 2-oxopent-4-enoate/cis-2-oxohex-4-enoate hydratase: AC233_11195.
Step 6: 4-Hydroxy-2-oxopentanoate <=> Pyruvate + Acetaldehyde. Acetaldehyde + Pyruvate <=> 4-Hydroxy-2-oxopentanoate (R00750, EC 4.1.3.39). Catalysed by 4-hydroxy-2-oxovalerate/4-hydroxy-2-oxohexanoate aldolase: AC233_11185.
Step 7: Acetaldehyde <=> Acetyl-CoA. Acetaldehyde + CoA + NAD+ <=> Acetyl-CoA + NADH + H+ (R00228, EC 1.2.1.10). Catalysed by acetaldehyde/propanal dehydrogenase: AC233_11190.
Step 8: New starting compound: 4-Methylcatechol <=> 2-Hydroxy-5-methyl-cis,cis-muconic semialdehyde. 4-Methylcatechol + Oxygen <=> 2-Hydroxy-5-methyl-cis,cis-muconic semialdehyde (R05295, EC 1.13.11.2). Catalysed by catechol 2,3-dioxygenase: AC233_11205.
Step 9: 2-Hydroxy-5-methyl-cis,cis-muconic semialdehyde <=> 2-Hydroxy-5-methyl-cis,cis-muconate. 2-Hydroxy-5-methyl-cis,cis-muconic semialdehyde + NAD+ + H2O <=> 2-Hydroxy-5-methyl-cis,cis-muconate + NADH + H+ (R05353, EC 1.2.1.85). Catalysed by aminomuconate-semialdehyde/2-hydroxymuconate-6-semialdehyde dehydrogenase: AC233_11200.
Step 10: 2-Hydroxy-5-methyl-cis,cis-muconate <=> 2-Oxo-5-methyl-cis-muconate (R05389, EC 5.3.2.6). Catalysed by 4-oxalocrotonate tautomerase: AC233_11175, AC233_26740, AC233_28290, AC233_30425.
Step 11: 2-Oxo-5-methyl-cis-muconate <=> 2-Hydroxy-cis-hex-2,4-dienoate. 2-Oxo-5-methyl-cis-muconate <=> 2-Hydroxy-cis-hex-2,4-dienoate + CO2 (R05374, EC 4.1.1.77). Catalysed by 2-oxo-3-hexenedioate decarboxylase: AC233_11180.
* Alternative to steps 9-11: 2-Hydroxy-5-methyl-cis,cis-muconic semialdehyde <=> 2-Hydroxy-cis-hex-2,4-dienoate. 2-Hydroxy-5-methyl-cis,cis-muconic semialdehyde + H2O <=> Formate + 2-Hydroxy-cis-hex-2,4-dienoate (R05865, EC 3.7.1.9). Catalysed by 2-hydroxymuconate-semialdehyde hydrolase: AC233_11165.
Step 12: 2-Hydroxy-cis-hex-2,4-dienoate <=> 4-Hydroxy-2-oxohexanoic acid. 2-Hydroxy-cis-hex-2,4-dienoate + H2O <=> 4-Hydroxy-2-oxohexanoic acid (R05864, EC 4.2.1.132). Catalysed by 2-oxopent-4-enoate/cis-2-oxohex-4-enoate hydratase: AC233_11195.
Step 13: 4-Hydroxy-2-oxohexanoic acid <=> Pyruvate + Propanal. Propanal + Pyruvate <=> 4-Hydroxy-2-oxohexanoic acid (R05298, EC 4.1.3.43). Catalysed by 4-hydroxy-2-oxovalerate/4-hydroxy-2-oxohexanoate aldolase: AC233_11185.
Step 14: Propanal <=> Propanoyl-CoA. Propanal + NAD+ + CoA <=> Propanoyl-CoA + NADH + H+ (R09097, EC 1.2.1.87). Catalysed by acetaldehyde/propanal dehydrogenase: AC233_11190.

Reaction sequence 4:
Step 1: CO2 + D-Ribulose 1,5-bisphosphate <=> 3-Phospho-D-glycerate. D-Ribulose 1,5-bisphosphate + CO2 + H2O <=> 2 3-Phospho-D-glycerate (R00024, EC 4.1.1.39). Catalysed by ribulose-bisphosphate carboxylase large chain: rbcL (AC233_22110); ribulose-bisphosphate carboxylase small chain: AC233_22105.
Step 2: 3-Phospho-D-glycerate <=> 3-Phospho-D-glyceroyl phosphate. ATP + 3-Phospho-D-glycerate <=> ADP + 3-Phospho-D-glyceroyl phosphate (R01512, EC 2.7.2.3). Catalysed by phosphoglycerate kinase: AC233_14885.
Step 3: 3-Phospho-D-glyceroyl phosphate <=> D-Glyceraldehyde 3-phosphate. D-Glyceraldehyde 3-phosphate + Orthophosphate + NAD+ <=> 3-Phospho-D-glyceroyl phosphate + NADH + H+ (R01061, EC 1.2.1.12). Catalysed by glyceraldehyde 3-phosphate dehydrogenase (phosphorylating): gapA (AC233_15410).
Step 4: D-Glyceraldehyde 3-phosphate <=> Glycerone phosphate (R01015, EC 5.3.1.1). Catalysed by triosephosphate isomerase (TIM): AC233_05365.
Step 5: D-Glyceraldehyde 3-phosphate + Glycerone phosphate <=> D-Fructose 1,6-bisphosphate. D-Fructose 1,6-bisphosphate <=> Glycerone phosphate + D-Glyceraldehyde 3-phosphate (R01068, EC 4.1.2.13). Catalysed by fructose-bisphosphate aldolase, class I: AC233_20155; fructose-bisphosphate aldolase, class II: AC233_14875, AC233_22080.
Step 6: D-Fructose 1,6-bisphosphate <=> D-Fructose 6-phosphate. D-Fructose 1,6-bisphosphate + H2O <=> D-Fructose 6-phosphate + Orthophosphate (R00762, EC 3.1.3.11). Catalysed by fructose-1,6-bisphosphatase I / sedoheptulose-1,7-bisphosphatase: AC233_22095; fructose-1,6-bisphosphatase I: AC233_13820.
Step 7: D-Fructose 6-phosphate + D-Glyceraldehyde 3-phosphate <=> D-Erythrose 4-phosphate + D-Xylulose 5-phosphate (R01067, EC 2.2.1.1). Catalysed by transketolase: AC233_15415, AC233_20250, AC233_22085, AC233_24580, AC233_24585, AC233_25595, AC233_25600.
Step 8: D-Erythrose 4-phosphate + Glycerone phosphate <=> Sedoheptulose 1,7-bisphosphate. Sedoheptulose 1,7-bisphosphate <=> Glycerone phosphate + D-Erythrose 4-phosphate (R01829, EC 4.1.2.13). Catalysed by fructose-bisphosphate aldolase, class I: AC233_20155; fructose-bisphosphate aldolase, class II: AC233_14875, AC233_22080.
Step 9: From the product of step 7: D-Erythrose 4-phosphate + D-Fructose 6-phosphate <=> Sedoheptulose 7-phosphate + D-Glyceraldehyde 3-phosphate. Sedoheptulose 7-phosphate + D-Glyceraldehyde 3-phosphate <=> D-Erythrose 4-phosphate + D-Fructose 6-phosphate (R08575, EC 2.2.1.2). Catalysed by transaldolase: AC233_04545.
Step 10: From the product of step 8: Sedoheptulose 1,7-bisphosphate <=> Sedoheptulose 7-phosphate. Sedoheptulose 1,7-bisphosphate + H2O <=> Sedoheptulose 7-phosphate + Orthophosphate (R01845, EC 3.1.3.11, 3.1.3.37). Catalysed by fructose-1,6-bisphosphatase I / sedoheptulose-1,7-bisphosphatase: AC233_22095.
Step 11: Sedoheptulose 7-phosphate + D-Glyceraldehyde 3-phosphate <=> D-Ribose 5-phosphate + D-Xylulose 5-phosphate (R01641, EC 2.2.1.1). Catalysed by transketolase: AC233_15415, AC233_20250, AC233_22085, AC233_24580, AC233_24585, AC233_25595, AC233_25600.
Step 12: D-Ribose 5-phosphate <=> D-Ribulose 5-phosphate (R01056, EC 5.3.1.6). Catalysed by ribose 5-phosphate isomerase A: AC233_06960.
Step 13: From the product of step 11: D-Xylulose 5-phosphate <=> D-Ribulose 5-phosphate. D-Ribulose 5-phosphate <=> D-Xylulose 5-phosphate (R01529, EC 5.1.3.1). Catalysed by ribulose-phosphate 3-epimerase: AC233_15940, AC233_22075.
Step 14: D-Ribulose 5-phosphate <=> D-Ribulose 1,5-bisphosphate. ATP + D-Ribulose 5-phosphate <=> ADP + D-Ribulose 1,5-bisphosphate (R01523, EC 2.7.1.19). Catalysed by phosphoribulokinase: AC233_22090.

Reaction sequence 5 (genes listed for only part of it):
Step 1: GTP <=> Formamidopyrimidine nucleoside triphosphate. GTP + H2O <=> Formamidopyrimidine nucleoside triphosphate (R00428, EC 3.5.4.16). Catalysed by GTP cyclohydrolase IA: AC233_27985; GTP cyclohydrolase IB: AC233_25160.
Step 2: Formamidopyrimidine nucleoside triphosphate <=> 2,5-Diaminopyrimidine nucleoside triphosphate. Formamidopyrimidine nucleoside triphosphate + H2O <=> 2,5-Diaminopyrimidine nucleoside triphosphate + Formate (R05046, EC 3.5.4.16). Catalysed by GTP cyclohydrolase IA: AC233_27985; GTP cyclohydrolase IB: AC233_25160.
Step 3: 2,5-Diaminopyrimidine nucleoside triphosphate <=> 2,5-Diamino-6-(5'-triphosphoryl-3',4'-trihydroxy-2'-oxopentyl)-amino-4-oxopyrimidine (R05048, EC 3.5.4.16). Catalysed by GTP cyclohydrolase IA: AC233_27985; GTP cyclohydrolase IB: AC233_25160.
Step 4: 2,5-Diamino-6-(5'-triphosphoryl-3',4'-trihydroxy-2'-oxopentyl)-amino-4-oxopyrimidine <=> 7,8-Dihydroneopterin 3'-triphosphate. 7,8-Dihydroneopterin 3'-triphosphate + H2O <=> 2,5-Diamino-6-(5'-triphosphoryl-3',4'-trihydroxy-2'-oxopentyl)-amino-4-oxopyrimidine (R04639, EC 3.5.4.16). Catalysed by GTP cyclohydrolase IA: AC233_27985; GTP cyclohydrolase IB: AC233_25160.
Step 5: 7,8-Dihydroneopterin 3'-triphosphate <=> Dihydroneopterin phosphate. 7,8-Dihydroneopterin 3'-triphosphate + H2O <=> Dihydroneopterin phosphate + Diphosphate (R04638, EC 3.6.1.67). Catalysed by dihydroneopterin triphosphate diphosphatase: AC233_02090.
Step 6: Dihydroneopterin phosphate <=> 7,8-Dihydroneopterin. Reaction R04621. No gene is listed for this step.
Step 7: 7,8-Dihydroneopterin <=> 6-(Hydroxymethyl)-7,8-dihydropterin. 7,8-Dihydroneopterin <=> Glycolaldehyde + 6-(Hydroxymethyl)-7,8-dihydropterin (R03504, EC 4.1.2.25). Catalysed by 7,8-dihydroneopterin aldolase/epimerase/oxygenase: AC233_16980, AC233_22050.
Step 8: 6-(Hydroxymethyl)-7,8-dihydropterin <=> 6-Hydroxymethyl-7,8-dihydropterin diphosphate. ATP + 6-(Hydroxymethyl)-7,8-dihydropterin <=> AMP + 6-Hydroxymethyl-7,8-dihydropterin diphosphate (R03503, EC 2.7.6.3). Catalysed by 2-amino-4-hydroxy-6-hydroxymethyldihydropteridine diphosphokinase: AC233_02515.
Step 9: From the product of step 7: 6-(Hydroxymethyl)-7,8-dihydropterin <=> Dihydropteroate. 6-(Hydroxymethyl)-7,8-dihydropterin + 4-Aminobenzoate <=> Dihydropteroate + H2O (R03066, EC 2.5.1.15). Catalysed by dihydropteroate synthase: AC233_12810.
Step 10: From the product of step 8: 6-Hydroxymethyl-7,8-dihydropterin diphosphate <=> Dihydropteroate. 6-Hydroxymethyl-7,8-dihydropterin diphosphate + 4-Aminobenzoate <=> Diphosphate + Dihydropteroate (R03067, EC 2.5.1.15). Catalysed by dihydropteroate synthase: AC233_12810.
Step 11: Dihydropteroate <=> Dihydrofolate. ATP + Dihydropteroate + L-Glutamate <=> ADP + Orthophosphate + Dihydrofolate (R02237, EC 6.3.2.12, 6.3.2.17). Catalysed by dihydrofolate synthase / folylpolyglutamate synthase: AC233_25400.
Step 12: Dihydrofolate <=> Tetrahydrofolate. Tetrahydrofolate + NAD+ <=> Dihydrofolate + NADH + H+ (R00936, EC 1.5.1.3). Catalysed by dihydrofolate reductase: AC233_13310. Alternatively: Tetrahydrofolate + NADP+ <=> Dihydrofolate + NADPH + H+ (R00939, EC 1.5.1.3). Catalysed by dihydrofolate reductase: AC233_13310.

Name of this pathway: Metabolic pathways - Burkholderia sp. HB1
KEGG pathway buq01100
Class: Pathway map
